Path2Models BMID000000142416: Biotin metabolism
Organism: Listeria monocytogenes FSL R2-561
10 reactions and 7 genes.
The model assigns no subsystems; reactions are grouped by the KEGG pathway of their KEGG reaction, so a group may be only a fragment of its pathway. Arrows are two-way because the pipeline did not curate directions.

- H(+) + AMP + Holo-[carboxylase] <=> biotinyl-5'-AMP + Apo-[carboxylase] in the intracellular. Biotinyl-5'-AMP:apo-[carboxylase] ligase (AMP-forming) (EC 6.3.4.10, 6.3.4.11, 6.3.4.15, 6.3.4.9), encoded by LMKG_00430.
- H(+) + ATP + biotin <=> diphosphate(3-) + biotinyl-5'-AMP in the intracellular. biotin:CoA ligase (AMP-forming) (EC 6.2.1.11, 6.3.4.10, 6.3.4.11, 6.3.4.15, 6.3.4.9), encoded by LMKG_00430.
- H(+) + NADPH + 3-Ketoglutaryl-[acp] methyl ester <=> NADP(+) + 3-Hydroxyglutaryl-[acp] methyl ester in the intracellular. 3-hydroxyglutaryl-[acp]-methyl-ester:NADP+ oxidoreductase (EC 1.1.1.100), encoded by LMKG_00531 or LMKG_00822 or LMKG_02017.
- H2O + Enoylglutaryl-[acp] methyl ester <=> 3-Hydroxyglutaryl-[acp] methyl ester in the intracellular. 3-hydroxyglutaryl-[acp]-methyl-ester hydro-lyase (EC 4.2.1.59), encoded by LMKG_03212.
- H(+) + NADPH + Enoylglutaryl-[acp] methyl ester <=> NADP(+) + Glutaryl-[acp] methyl ester in the intracellular. glutaryl-[acp]-methyl-ester:NADP+ oxidoreductase (EC 1.3.1.10), encoded by LMKG_01955.
- CO(2) + holo-[acyl-carrier protein] + 3-Ketopimeloyl-[acp] methyl ester <=> carboxyacetyl-[acyl-carrier protein] + Glutaryl-[acp] methyl ester in the intracellular. glutaryl-[acp]-methyl-ester:malonyl-[acyl-carrier protein] C-acyltransferase (decarboxylating) (EC 2.3.1.179, 2.3.1.41), encoded by LMKG_00108.
- CO(2) + holo-[acyl-carrier protein] + 3-Ketoglutaryl-[acp] methyl ester <=> carboxyacetyl-[acyl-carrier protein] + Malonyl-[acp] methyl ester in the intracellular. malonyl-[acyl-carrier protein]-methyl-ester:malonyl-[acyl-carrier protein] C-acyltransferase (EC 2.3.1.179, 2.3.1.41), encoded by LMKG_00108.
- H(+) + NADPH + 3-Ketopimeloyl-[acp] methyl ester <=> NADP(+) + 3-Hydroxypimeloyl-[acp] methyl ester in the intracellular. 3-hydroxypimeloyl-[acp]-methyl-ester:NADP+ oxidoreductase (EC 1.1.1.100), encoded by LMKG_00531 or LMKG_00822 or LMKG_02017.
- H2O + Enoylpimeloyl-[acp] methyl ester <=> 3-Hydroxypimeloyl-[acp] methyl ester in the intracellular. 3-hydroxypimeloyl-[acp]-methyl-ester hydro-lyase (EC 4.2.1.59), encoded by LMKG_03212.
- H(+) + NADPH + Enoylpimeloyl-[acp] methyl ester <=> Pimelyl-[acyl-carrier protein] methyl ester + NADP(+) in the intracellular. pimelyl-[acyl-carrier protein]-methyl-ester:NADP+ oxidoreductase (EC 1.3.1.10), encoded by LMKG_01955.

Genes: LMKG_00430, LMKG_00531, LMKG_00822, LMKG_02017, LMKG_03212, LMKG_01955, LMKG_00108